One subsystem of Path2Models BMID000000140967, a genome-scale metabolic model of Thermaerobacter marianensis (strain ATCC 700841 / DSM 12885 / JCM 10246 / 7p75a): 3 reactions and 1 gene.
The model assigns no subsystems; reactions are grouped by the KEGG pathway of their KEGG reaction, so a group may be only a fragment of its pathway. Arrows are two-way because the pipeline did not curate directions.

1. D-Arginine:2-oxoglutarate aminotransferase, EC 2.6.1.21
   D-argininium(1+) + a 2-oxocarboxylate <=> 5-guanidino-2-oxopentanoate + a D-amino acid  (intracellular)
   Genes: Tmar_0304

2. D-Ornithine:2-oxoglutarate aminotransferase, EC 2.6.1.21
   D-ornithinium(1+) + a 2-oxocarboxylate <=> 5-amino-2-oxopentanoic acid zwitterion + a D-amino acid  (intracellular)
   Genes: Tmar_0304

3. D-Ornithine:oxygen oxidoreductase (deaminating), EC 1.4.3.3
   NH4(+) + 5-amino-2-oxopentanoic acid zwitterion + hydrogen peroxide <=> D-ornithinium(1+) + H2O + dioxygen  (intracellular)
   Genes: Tmar_0304

Subsystem: D-Arginine and D-ornithine metabolism